One subsystem of output (mishakula-group/BioEMMA_article), a genome-scale metabolic model of an organism or community that the file does not name: 3 reactions and 2 genes.

reaction | equation | compartment | EC | gene rule | PMID
L-glutamine:D-fructose-6-phosphate isomerase (deaminating) | L-Glutamine + D-fructose-6-phosphate <-> L-Glutamate + D-Glucosamine phosphate | cytosol | 2.6.1.16, 5.3.1.19 | GJPNBCKF_02050 | -
L-glutamine:D-fructose-6-phosphate isomerase (deaminating) | L-Glutamine + 6-O-phosphonato-beta-D-fructofuranose <-> L-Glutamate + D-Glucosamine phosphate | cytosol | 2.6.1.16, 5.3.1.19 | GJPNBCKF_02050 | -
D-Glucosamine 1-phosphate 1,6-phosphomutase | D-Glucosamine1-phosphate <-> D-Glucosamine phosphate | cytosol | 5.4.2.10 | GJPNBCKF_01983 | -

Subsystem: CMP-legionaminate biosynthesis I